# Nitrogen cycle - Zymomonas mobilis subsp. mobilis CP4 = NRRL B-14023
KEGG pathway zmi01310
Organism: Zymomonas mobilis subsp. mobilis CP4 = NRRL B-14023 (Prokaryotes > Bacteria > Alphaproteobacteria > Zymomonas)
Projected from a reference pathway through KEGG orthologs, so not all of it need apply to this organism.
Class: Pathway map

[Reactions]
Nitrogen => Ammonia. 16 ATP + Nitrogen + 8 Reduced ferredoxin + 8 H+ + 16 H2O <=> 16 Orthophosphate + 16 ADP + 8 Oxidized ferredoxin + 2 Ammonia + Hydrogen (R05185, EC 1.18.6.1). Catalysed by nitrogenase molybdenum-iron protein alpha chain: ZCP4_1354; nitrogenase iron protein NifH: ZCP4_1355; nitrogenase molybdenum-iron protein beta chain: ZCP4_1353.

[Modules complete in this genome]
Nitrogen fixation, nitrogen => ammonia (M00175)
